S1SBMLmodel (MolecularBioinformatics/NAD-GSMM): Leucine degradation
Organism: Homo sapiens
5 reactions and 9 genes.

1. LEUTAm L-Leucine + 2-Oxoglutarate --> 4-Methyl-2-oxopentanoate + L-Glutamate (LEUTAm), EC 2.6.1.42
   2-Oxoglutarate + L-Leucine <-> 4-Methyl-2-oxopentanoate + L-Glutamate  (unknownCompartment2)
   Genes: BCAT2

2. OIVD1m 4-Methyl-2-oxopentanoate + NAD+ + CoA -> NADH + CO2 + 3-Methylbutanoyl-CoA (OIVD1m), EC 1.2.4.4, 2.3.1.168, 1.8.1.4
   4-Methyl-2-oxopentanoate + CoA + NAD -> CO2 + 3-Methylbutanoyl-CoA + NADH  (unknownCompartment2)
   Genes: BCKDHA and BCKDHB and DBT and DLD

3. r0655 3-Methylbutanoyl-CoA + Q --> 3-Methylcrotonyl-CoA + QH2 (r0655), EC 1.3.8.4
   3-Methylbutanoyl-CoA + Ubiquinone -> 3-Methylcrotonyl-CoA + Ubiquinol  (unknownCompartment2)
   Genes: IVD

4. MCCCrm ATP + 3-Methylcrotonyl-CoA + HCO3 ---> ADP + Orthophosphate + 3-Methylglutaconyl-CoA (MCCCrm), EC 6.4.1.4
   3-Methylcrotonyl-CoA + ATP + HCO3- -> 3-Methylglutaconyl-CoA + ADP + H + Orthophosphate  (unknownCompartment2)
   Genes: MCCC1 and MCCC2

5. MGCHrm 3-Methylglutaconyl-CoA + H2O --> (S)-3-Hydroxy-3-methylglutaryl-CoA (MGCHrm), EC 4.2.1.18
   3-Methylglutaconyl-CoA + H2O <-> (S)-3-Hydroxy-3-methylglutaryl-CoA  (unknownCompartment2)
   Genes: AUH

Genes: BCAT2, BCKDHA, BCKDHB, DBT, DLD, IVD, MCCC1, MCCC2, AUH